Pentose phosphate pathway in Fusarium vanettenii
Subsystem of Fusarium_vanettenii_77-13-4_GCF_000151355.1-O--120.1550486941573 (zoey-rw/soil_microbe_GEMs), a genome-scale metabolic model of Fusarium vanettenii. It holds 5 reactions and 5 genes.
The model file names no subsystems; reactions are grouped by the subsystem or pathway that their identifiers have in BiGG, VMH, KEGG or MetaCyc, so a group may be only a fragment of its pathway.

reaction | equation | compartment | EC | gene rule | PMID
UF02158_C: D-Ribulose-5-phosphate 3-epimerase (5.1.3.1) | D-ribulose 5-phosphate ⇌ D-xylulose 5-phosphate | cytosol | 5.1.3.1 | XP_003054268.1 | -
UF00863_C: sedoheptulose-7-phosphate:D-glyceraldehyde-3-phosphate glycolaldehyde transferase (2.2.1.1) | aldehydo-D-ribose 5-phosphate(2-) + D-xylulose 5-phosphate ⇌ D-glyceraldehyde 3-phosphate(2-) + sedoheptulose 7-phosphate(2-) | cytosol | 2.2.1.1 | XP_003050734.1 | -
UF00865_C: sedoheptulose-7-phosphate:D-glyceraldehyde-3-phosphate glyceronetransferase (2.2.1.2) | D-glyceraldehyde 3-phosphate(2-) + sedoheptulose 7-phosphate(2-) ⇌ D-erythrose 4-phosphate(2-) + beta-D-fructofuranose 6-phosphate(2-) | cytosol | 2.2.1.2 | XP_003052659.1 | -
UF02170_C: D-ribose-5-phosphate aldose-ketose-isomerase (5.3.1.6) | D-ribulose 5-phosphate ⇌ aldehydo-D-ribose 5-phosphate(2-) | cytosol | 5.3.1.6 | XP_003044701.1 | -
UF02227_C: D-Ribose 1.5-phosphomutase (5.4.2.2|5.4.2.7) | alpha-D-ribose 1-phosphate(2-) ⇌ aldehydo-D-ribose 5-phosphate(2-) | cytosol | 5.4.2.2, 5.4.2.7 | XP_003053641.1 | -

Genes: XP_003050734.1, XP_003052659.1, XP_003054268.1, XP_003044701.1, XP_003053641.1